Cyanoamino acid metabolism - Halomonas sp. DN3
KEGG pathway hadn00460
Organism: Halomonas sp. DN3 (Prokaryotes > Bacteria > other Gammaproteobacteria > Halomonas)
Genes are placed on KEGG's reference pathway by orthology. The organism may not use every step.
Only part of this genome's gene assignments is listed here.
Class: Metabolism > Metabolism of other amino acids

[Reactions]
* L-Asparagine => L-Aspartate. L-Asparagine + H2O <=> L-Aspartate + Ammonia (R00485, EC 3.5.1.1). Catalysed by L-asparaginase: NKF27_09250.
* Glycine <=> L-Serine. 5,10-Methylenetetrahydrofolate + Glycine + H2O <=> Tetrahydrofolate + L-Serine (R00945, EC 2.1.2.1). Catalysed by glycine hydroxymethyltransferase: NKF27_04065.
